One subsystem of panAcinetobacter_radioresistens (opencobra/cobratoolbox), a genome-scale metabolic model of an organism or community that the file does not name: 8 reactions and 10 genes.

1. 8-amino-7-oxononanoate synthase, EC 2.3.1.47
   L-alanine + H+ + Pimeloyl-CoA <=> 8-Amino-7-oxononanoate + CO2 + CoA  (cytosol)
   Genes: g.31202.CDS.2610

2. adenosylmethionine-8-amino-7-oxononanoate transaminase, EC 2.6.1.62
   8-Amino-7-oxononanoate + S-Adenosyl-L-methionine <=> S-Adenosyl-4-methylthio-2-oxobutanoate + 7,8-Diaminononanoate  (cytosol)
   Genes: 1217674.3.peg.2197

3. dethiobiotin synthase, EC 6.3.3.3
   ATP + CO2 + 7,8-Diaminononanoate => ADP + Dethiobiotin + 3 H+ + phosphate  (cytosol)
   Genes: 1217674.3.peg.2200

4. Biotin synthase, EC 2.8.1.6
   S-Adenosyl-L-methionine + Dethiobiotin + Sulfur => Biotin + 5-Deoxyadenosine + H+ + L-methionine  (cytosol)
   Genes: 1217674.3.peg.2807

5. 8-amino-7-oxononanoate synthase (pimeloyl-ACP), EC 2.3.1.47
   L-alanine + H+ + Pimeloyl-ACP <=> 8-Amino-7-oxononanoate + acyl carrier protein + CO2  (cytosol)
   Genes: 1217674.3.peg.2198

6. biotin-carboxyl-carrier-protein:carbon-dioxide ligase (ADP-forming)
   Holocarboxylase (biotin covalent bound to Lys residue of apoC) + ATP + Bicarbonate => ADP + Carboxybiotin-carboxyl-carrier protein + H+ + phosphate  (cytosol)
   Genes: g.31202.CDS.502 and g.31202.CDS.2464 and g.31202.CDS.729 and unknown gene

7. Enoyl-ACP-reductase (FabI)
   Enoylpimeloyl-ACP methyl ester + H+ + NADPH => NADP+ + Pimeloyl-ACP methyl ester  (cytosol)
   Genes: 1217674.3.peg.2199

8. Cleavage of ester from pimeloyl-ACP methyl ester (BioH)
   H2O + Pimeloyl-ACP methyl ester => H+ + methanol + Pimeloyl-ACP  (cytosol)
   Genes: 1217674.3.peg.2196

Subsystem: Biotin metabolism